De Novo Triacylglycerol Biosynthesis TG(14:0/14:0/i-17:0) (SMP0085439, PW086458)

Organism: Caenorhabditis elegans
Category: Metabolite Pathway / Metabolic

Description
A triglyceride (TG, triacylglycerol, TAG, or triacylglyceride) is an ester derived from glycerol and three fatty acids. Triglycerides are the main constituents of body fat in humans and other animals, as well as vegetable fat (Wikipedia). De novo biosynthesis of triglycerides is also known as the phosphatidic acid pathway. All membrane-localized enzymes are coloured dark green in the image. First, dihydroxyacetone phosphate (or glycerone phosphate) from glycolysis is used by the cytoplasmic enzyme glycerol-3-phosphate dehydrogenase [NAD(+)] to synthesize sn-glycerol 3-phosphate. Second, the mitochondrial outer membrane enzyme glycerol-3-phosphate acyltransferase esterifies an acyl-group to the sn-1 position of sn-glycerol 3-phosphate to form 1-acyl-sn-glycerol 3-phosphate (lysophosphatidic acid or LPA). The next three steps are localized to the endoplasmic reticulum membrane. The enzyme 1-acyl-sn-glycerol-3-phosphate acyltransferase converts LPA into phosphatidic acid (1,2-diacyl-sn-glycerol 3-phosphate) by esterifying an acyl-group to the sn-2 position of the glycerol backbone. Next, phosphatidate phosphatase catalyzes the conversion of phosphatidic acid into diacylglycerol. Last, the enzyme diacylglycerol O-acyltransferase synthesizes triacylglycerol from diacylglycerol and a fatty acyl-CoA.

Steps
1. NADH + Dihydroxyacetone phosphate + Hydrogen Ion => NAD + Glycerol 3-phosphate; catalyst: Glycerol-3-phosphate dehydrogenase [NAD(+)], cytoplasmic (gpdh-2)
2. Tetradecanoyl-CoA + Glycerol 3-phosphate => Coenzyme A + LPA(14:0/0:0); catalyst: Probable glycerol-3-phosphate acyltransferase, mitochondrial (acl-6)
3. Transport: LPA(14:0/0:0) [Mitochondrial Outer Membrane] => LPA(14:0/0:0) [Endoplasmic Reticulum Membrane]
4. LPA(14:0/0:0) + Tetradecanoyl-CoA => Coenzyme A + PA(14:0/14:0); catalyst: Putative 1-acyl-sn-glycerol-3-phosphate acyltransferase acl-1 (acl-1)
5. PA(14:0/14:0) + Water => DG(14:0/14:0/0:0) + Phosphate; catalyst: LiPIN (Mammalian lipodystrophy associated) homolog (lpin-1)
6. DG(14:0/14:0/0:0) + Isoheptadecanoyl-CoA => Coenzyme A + TG(14:0/14:0/i-17:0); catalyst: O-acyltransferase (mboa-2)

Linked pathways
Glycolysis via Dihydroxyacetone phosphate

Proteins
Probable glycerol-3-phosphate dehydrogenase 2 (gpdh-2, P34517); O-acyltransferase (mboa-2, Q9NCE1); LiPIN (Mammalian lipodystrophy associated) homolog (lpin-1, Q9XXT5); Putative 1-acyl-sn-glycerol-3-phosphate acyltransferase acl-1 (acl-1, Q93841); Probable glycerol-3-phosphate acyltransferase, mitochondrial (acl-6, Q22949)

Metabolites
Coenzyme A; DG(14:0/14:0/0:0); Dihydroxyacetone phosphate; Glycerol 3-phosphate; Hydrogen Ion; Isoheptadecanoyl-CoA; LPA(14:0/0:0); NAD; NADH; PA(14:0/14:0); Phosphate; TG(14:0/14:0/i-17:0); Tetradecanoyl-CoA; Water

References
PMID 8944226, PMID 28978773, PMID 26121959, PMID 7906398, PMID 9851916, PMID 11171173